Pathway: Galactose metabolism - Bacillus subtilis subsp. subtilis JH642
KEGG pathway bsul00052
Organism: Bacillus subtilis subsp. subtilis JH642 (Prokaryotes > Bacteria > Bacilli > Bacillus)
The steps and any description are KEGG's general ones. This genome's genes are matched to them by orthology.
Class: Metabolism > Carbohydrate metabolism

Galactose degradation, Leloir pathway, galactose => alpha-D-glucose-1P (module M00632, complete in this genome):
1) D-Galactose <=> alpha-D-Galactose (R10619, EC 5.1.3.3). Catalysed by aldose 1-epimerase: galM (BSUA_01974).
2) alpha-D-Galactose => alpha-D-Galactose 1-phosphate. ATP + alpha-D-Galactose <=> ADP + alpha-D-Galactose 1-phosphate (R01092, EC 2.7.1.6). Catalysed by galactokinase: galK (BSUA_04056).
3) alpha-D-Galactose 1-phosphate + UDP-glucose <=> UDP-alpha-D-galactose + D-Glucose 1-phosphate. UDP-glucose + alpha-D-Galactose 1-phosphate <=> D-Glucose 1-phosphate + UDP-alpha-D-galactose (R00955, EC 2.7.7.12). Catalysed by UDPglucose--hexose-1-phosphate uridylyltransferase: galT (BSUA_04055).
4) UDP-alpha-D-galactose <=> UDP-glucose. UDP-glucose <=> UDP-alpha-D-galactose (R00291, EC 5.1.3.2). Catalysed by UDP-glucose 4-epimerase: galE (BSUA_04125).

Further reactions:
- D-Tagatose 6-phosphate <=> D-Tagatose 1,6-bisphosphate. D-Tagatose 6-phosphate + ATP <=> D-Tagatose 1,6-bisphosphate + ADP (R03236, EC 2.7.1.11). Catalysed by 6-phosphofructokinase 1: pfkA (BSUA_03107).
- D-Tagatose 6-phosphate <=> D-Tagatose 1,6-bisphosphate. CTP + D-Tagatose 6-phosphate <=> CDP + D-Tagatose 1,6-bisphosphate (R03237, EC 2.7.1.11). Catalysed by 6-phosphofructokinase 1: pfkA.
- D-Tagatose 6-phosphate <=> D-Tagatose 1,6-bisphosphate. UTP + D-Tagatose 6-phosphate <=> UDP + D-Tagatose 1,6-bisphosphate (R03238, EC 2.7.1.11). Catalysed by 6-phosphofructokinase 1: pfkA.
- D-Tagatose 6-phosphate <=> D-Tagatose 1,6-bisphosphate. ITP + D-Tagatose 6-phosphate <=> IDP + D-Tagatose 1,6-bisphosphate (R03239, EC 2.7.1.11). Catalysed by 6-phosphofructokinase 1: pfkA.
- D-Galactose <=> D-Tagatose (R13545, EC 5.3.1.4). Catalysed by L-arabinose isomerase: araA (BSUA_03068).
- Lactose => alpha-D-Glucose + D-Galactose. Lactose + H2O <=> alpha-D-Glucose + D-Galactose (R01678, EC 3.2.1.23). Catalysed by beta-galactosidase: yesZ (BSUA_00781).
- alpha-D-Glucose <=> alpha-D-Glucose 6-phosphate. ATP + alpha-D-Glucose <=> ADP + alpha-D-Glucose 6-phosphate (R01786, EC 2.7.1.2). Catalysed by glucokinase: glcK (BSUA_02662).
- Galactan => D-Galactose. Galactan + H2O <=> D-Galactose + Galactan (R01105, EC 3.2.1.23). Catalysed by beta-galactosidase: yesZ; beta-galactosidase: ganA (BSUA_03641).
- alpha-D-Galactosyl-(1->3)-1D-myo-inositol <=> D-Galactose + myo-Inositol. alpha-D-Galactosyl-(1->3)-1D-myo-inositol + H2O <=> myo-Inositol + D-Galactose (R01194, EC 3.2.1.22). Catalysed by alpha-galactosidase: melA (BSUA_03219).
- Raffinose => Sucrose. Raffinose + H2O <=> D-Galactose + Sucrose (R01103, EC 3.2.1.22). Catalysed by alpha-galactosidase: melA.
- Sucrose => D-Glucose + D-Fructose. Sucrose + H2O <=> D-Fructose + D-Glucose (R00801, EC 3.2.1.10, 3.2.1.20, 3.2.1.26). Catalysed by oligo-1,6-glucosidase: ycdG (BSUA_00333), malL (BSUA_03685); alpha-glucosidase: yugT (BSUA_03345); beta-fructofuranosidase: sacA (BSUA_04040).
- Raffinose => Melibiose. Raffinose + H2O <=> Melibiose + D-Fructose (R02410, EC 3.2.1.26). Catalysed by beta-fructofuranosidase: sacA.
- Melibiose => D-Galactose + D-Glucose. Melibiose + H2O <=> D-Galactose + D-Glucose (R01101, EC 3.2.1.22). Catalysed by alpha-galactosidase: melA.
- Stachyose => D-Galactose + Raffinose. Stachyose + H2O <=> Raffinose + D-Galactose (R03634, EC 3.2.1.22). Catalysed by alpha-galactosidase: melA.
- Stachyose => D-Gal alpha 1->6D-Gal alpha 1->6D-Glucose. Stachyose + H2O <=> D-Gal alpha 1->6D-Gal alpha 1->6D-Glucose + D-Fructose (R03635, EC 3.2.1.26). Catalysed by beta-fructofuranosidase: sacA.
- D-Gal alpha 1->6D-Gal alpha 1->6D-Glucose => Melibiose + D-Galactose. D-Gal alpha 1->6D-Gal alpha 1->6D-Glucose + H2O <=> D-Galactose + Melibiose (R05549, EC 3.2.1.22). Catalysed by alpha-galactosidase: melA.
- D-Glucose 1-phosphate <=> UDP-glucose. UTP + D-Glucose 1-phosphate <=> Diphosphate + UDP-glucose (R00289, EC 2.7.7.9). Catalysed by UTP--glucose-1-phosphate uridylyltransferase: yngB (BSUA_01956), ytdA (BSUA_03275), gtaB (BSUA_03798), BSUA_03802.
- D-Glucose 1-phosphate <=> alpha-D-Glucose 6-phosphate (R00959, EC 5.4.2.2). Catalysed by phosphoglucomutase: pgcA (BSUA_01026).
- 3-beta-D-Galactosyl-sn-glycerol <=> Glycerol + D-Galactose. 3-beta-D-Galactosyl-sn-glycerol + H2O <=> D-Galactose + Glycerol (R01104, EC 3.2.1.22). Catalysed by alpha-galactosidase: melA.
- Epimelibiose <=> D-Mannose + D-Galactose. Epimelibiose + H2O <=> D-Mannose + D-Galactose (R01329, EC 3.2.1.22). Catalysed by alpha-galactosidase: melA.
- Melibiitol <=> D-Sorbitol + D-Galactose. Melibiitol + H2O <=> D-Sorbitol + D-Galactose (R02926, EC 3.2.1.22). Catalysed by alpha-galactosidase: melA.

Modules complete in this genome:
- Galactose degradation, Leloir pathway, galactose => alpha-D-glucose-1P (M00632)
- UDP-Gal biosynthesis, Gal => UDP-Gal (M00554)
